AGORA2 Thermus scotoductus K1 1: NAD metabolism
Organism: Thermus scotoductus K1 1
12 reactions and 12 genes.

reaction | equation | compartment | EC | gene rule | PMID
NADK: NAD Kinase | ATP + NAD+ → ADP + H+ + NADP+ | cytosol | 2.7.1.23 | - | -
PNP: Purine-Nucleoside Phosphorylase | phosphate + N-Ribosylnicotinamide ⇌ H+ + Nicotinamide + alpha-D-Ribose 1-phosphate | cytosol | 2.4.2.-, 2.4.2.1 | AN926_RS11420 or AN926_RS05445 | -
NNAM: nicotinamidase | H2O + Nicotinamide → Nicotinate + Ammonium | cytosol | 3.5.1.19 | AN926_RS02340 | -
NAPRT: NAPRTase | H+ + Nicotinate + 5-Phospho-alpha-D-ribose 1-diphosphate → Nicotinate D-ribonucleotide + Diphosphate | cytosol | 2.4.2.11 | AN926_RS06300 | -
NNATr: Nicotinate-Nucleotide Adenylyltransferase | ATP + H+ + Nicotinate D-ribonucleotide → Deamino-NAD+ + Diphosphate | cytosol | 2.7.7.1, 2.7.7.18 | AN926_RS12425 | -
NADS1: NAD synthase (nh3) | ATP + Deamino-NAD+ + Ammonium → AMP + H+ + NAD+ + Diphosphate | cytosol | 6.3.1.5, 6.3.5.1 | AN926_RS02490 | -
NNDMBRT: Nicotinate-nucleotide dimethylbenzimidazole phosphoribosyltransferase | 5,6-Dimethylbenzimidazole + Nicotinate D-ribonucleotide → N1-(5-Phospho-alpha-D-ribosyl)-5,6-dimethylbenzimidazole + H+ + Nicotinate | cytosol | 2.4.2.21 | - | -
NP1_r: nucleotide phosphatase | H+ + Nicotinate + alpha-D-Ribose 1-phosphate ⇌ Nicotinate D-ribonucleoside + phosphate | cytosol | 2.4.2.1 | AN926_RS11420 or AN926_RS05445 | -
NT5C: Nicotinate D-Ribonucleotide Phosphohydrolase | H2O + Nicotinate D-ribonucleotide → Nicotinate D-ribonucleoside + phosphate | cytosol | 3.1.3.-, 3.1.3.5 | AN926_RS11610 | -
QULNS: quinolinate synthase | Dihydroxyacetone phosphate + Iminoaspartate → 2 H2O + phosphate + quinolinate(2-) | cytosol | 4.1.99.- | AN926_RS04265 | -
NNDPR: Nicotinate-Nucleotide Diphosphorylase (Carboxylating) | 2 H+ + 5-Phospho-alpha-D-ribose 1-diphosphate + quinolinate(2-) → CO2 + Nicotinate D-ribonucleotide + Diphosphate | cytosol | 2.4.2.19 | AN926_RS04280 | -
THD1: NAD(P) transhydrogenase (B-specific) | NAD+ + NADPH ⇌ NADH + NADP+ | cytosol | 1.6.1.1 | (AN926_RS02590 or AN926_RS02585) or AN926_RS02595 | -

Genes: AN926_RS02490, AN926_RS06300, AN926_RS02340, AN926_RS12425, AN926_RS04280, AN926_RS11420, AN926_RS05445, AN926_RS11610, AN926_RS04265, AN926_RS02590, AN926_RS02585, AN926_RS02595